One subsystem of R_gnavus (DriesClose/Validation-PaRMMoSaHN), a genome-scale metabolic model of an organism or community that the file does not name: 8 reactions and 4 genes.

1. 5,10-methylenetetrahydrofolate:NADP+ oxidoreductase, EC 1.5.1.5
   NADP + 5-10-Methylenetetrahydrofolate ⇌ NADPH + 5-10-Methenyltetrahydrofolate  (cytosol)
   Genes: BPNJPA_09025

2. 5,10-Methenyltetrahydrofolate 5-hydrolase(decyclizing), EC 3.5.4.9
   H2O + 5-10-Methenyltetrahydrofolate ⇌ H+ + 10-Formyltetrahydrofolate  (cytosol)
   Genes: BPNJPA_09025

3. acetyl-CoA:corrinoid protein O-acetyltransferase, EC 2.3.1.169
   2 H+ + Acetyl-CoA + Corrinoid ⇌ CoA + Methylcorrinoid + CO  (cytosol)

4. carbon-monoxide,water:ferredoxin oxidoreductase, EC 1.2.7.4
   H2O + 2 Oxidizedferredoxin + CO ⇌ 3 H+ + CO2 + 2 Reducedferredoxin  (cytosol)
   Genes: BPNJPA_14730

5. 5-methyltetrahydrofolate:ferredoxin oxidoreductase, EC 1.5.7.1
   2 H+ + 5-10-Methylenetetrahydrofolate + 2 Reducedferredoxin → 5-Methyltetrahydrofolate + 2 Oxidizedferredoxin  (cytosol)

6. 5-Methyltetrahydrofolate:Corrinoid Co-methyltransferase, EC 2.1.1.258
   H+ + 5-Methyltetrahydrofolate + Corrinoid ⇌ Tetrahydrofolate + Methylcorrinoid  (cytosol)
   Genes: BPNJPA_06765

7. Formate:tetrahydrofolate ligase (ADP-forming), EC 6.3.4.3
   ATP + Formate + Tetrahydrofolate → Phosphate + ADP + 10-Formyltetrahydrofolate  (cytosol)
   Genes: BPNJPA_09030

8. carbon monoxide dehydrogenase/acetyl-CoA synthase (CODH/ACS), EC 1.2.7.4
   H+ + Acetyl-CoA + H4MPT → CoA + CO + 5-Methyl-H4MPT  (cytosol)
   Genes: BPNJPA_14730

Genes: BPNJPA_09030, BPNJPA_09025, BPNJPA_06765, BPNJPA_14730

Subsystem: LWP-GS